One subsystem of Path2Models BMID000000142463, a genome-scale metabolic model of Wolbachia endosymbiont of Drosophila simulans wHa: 12 reactions and 9 genes.
The model assigns no subsystems; reactions are grouped by the KEGG pathway of their KEGG reaction, so a group may be only a fragment of its pathway. Arrows are two-way because the pipeline did not curate directions.

reaction | equation | compartment | EC | gene rule | PMID
CDP-diacylglycerol:L-serine 3-phosphatidyltransferase | H(+) + CMP + 3-sn-phosphatidyl-L-serine <-> a CDP-diacylglycerol + L-serine | intracellular | 2.7.8.8 | wHa_08740 | -
CTP:phosphatidate cytidyltransferase | H(+) + diphosphate(3-) + a CDP-diacylglycerol <-> H(+) + a 1,2-diacylglycerol-3-phosphate + CTP(3-) | intracellular | 2.7.7.41 | wHa_04220 | -
acyl-CoA:1-acyl-sn-glycerol-3-phosphate 2-O-acyltransferase | a 1,2-diacylglycerol-3-phosphate + CoA <-> 1-acyl-sn-glycerol 3-phosphate + acyl-CoA | intracellular | 2.3.1.51 | wHa_09610 | -
acyl-CoA:sn-glycerol-3-phosphate 1-O-acyltransferase | CoA + 1-acyl-sn-glycerol 3-phosphate <-> acyl-CoA + sn-glycerol 3-phosphate(2-) | intracellular | 2.3.1.15 | wHa_08240 or wHa_08710 | -
sn-Glycerol-3-phosphate:NAD+ 2-oxidoreductase | H(+) + NADH(2-) + glycerone phosphate <-> sn-glycerol 3-phosphate(2-) + NAD(+) | intracellular | 1.1.1.261, 1.1.1.8, 1.1.1.94 | wHa_06200 | -
sn-Glycerol-3-phosphate:NADP+ 2-oxidoreductase | H(+) + NADPH + glycerone phosphate <-> NADP(+) + sn-glycerol 3-phosphate(2-) | intracellular | 1.1.1.261, 1.1.1.94 | wHa_06200 | -
CDP-diacylglycerol:sn-glycerol-3-phosphate 3-phosphatidyltransferase | H(+) + CMP + 3-(3-sn-phosphatidyl)-sn-glycerol 1-phosphate <-> a CDP-diacylglycerol + sn-glycerol 3-phosphate(2-) | intracellular | 2.7.8.5 | wHa_02930 | -
ATP:1,2-diacylglycerol 3-phosphotransferase | H(+) + a 1,2-diacylglycerol-3-phosphate + ADP <-> ATP + 1,2-diacyl-sn-glycerol | intracellular | 2.7.1.107 | wHa_09720 | -
1,2-diacyl-sn-glycerol 3-phosphate phosphohydrolase | 1,2-diacyl-sn-glycerol + phosphate <-> a 1,2-diacylglycerol-3-phosphate + H2O | intracellular | 3.1.3.4, 3.1.3.81 | wHa_09720 | -
CTP:1,2-diacyl-sn-glycerol 3-phosphotransferase | H(+) + a 1,2-diacylglycerol-3-phosphate + CDP <-> 1,2-diacyl-sn-glycerol + CTP(3-) | intracellular | 2.7.1.174 | wHa_09720 | -
L-1-phosphatidylethanolamine:L-serine phosphatidyltransferase | ethanolamine + 3-sn-phosphatidyl-L-serine <-> sn-glycero-3-phosphoethanolamine zwitterion + L-serine | intracellular | 2.7.8.29 | wHa_08750 | -
Phsophatidyl-L-serine carboxy-lyase | H(+) + 3-sn-phosphatidyl-L-serine <-> CO(2) + sn-glycero-3-phosphoethanolamine zwitterion | intracellular | 4.1.1.65 | wHa_08750 | -

Subsystem: Glycerophospholipid metabolism